Pentose phosphate pathway in an organism or community that the file does not name
Subsystem of YT_bin_21_pep (JianfengLiu1/Biohydrogen_GEMs_iMeta), a genome-scale metabolic model of an organism or community that the file does not name. It holds 7 reactions and 4 genes.
The model file names no subsystems; reactions are grouped by the subsystem or pathway that their identifiers have in BiGG, VMH, KEGG or MetaCyc, so a group may be only a fragment of its pathway.

- Sedoheptulose 1,7-bisphosphate <=> Dihydroxyacetone phosphate + D-Erythrose 4-phosphate in the cytosol. Sedoheptulose 1,7-bisphosphate D-glyceraldehyde-3-phosphate-lyase (EC 4.1.2.13), encoded by YT_bin_21_GM000382.
- Glyceraldehyde 3-phosphate + Sedoheptulose 7-phosphate <=> D-Erythrose 4-phosphate + D-Fructose 6-phosphate in the cytosol. Transaldolase (EC 2.2.1.2), no gene assigned.
- D-Erythrose 4-phosphate + D-Xylulose 5-phosphate <=> D-Fructose 6-phosphate + Glyceraldehyde 3-phosphate in the cytosol. Transketolase (EC 2.2.1.1), encoded by YT_bin_21_GM000190.
- Alpha-D-Ribose 5-phosphate + D-Xylulose 5-phosphate <=> Glyceraldehyde 3-phosphate + Sedoheptulose 7-phosphate in the cytosol. Transketolase (EC 2.2.1.1), encoded by YT_bin_21_GM000190.
- Alpha-D-Ribose 5-phosphate <=> D-Ribulose 5-phosphate in the cytosol. Ribose-5-phosphate isomerase (EC 5.3.1.6), encoded by YT_bin_21_GM001040.
- D-Ribulose 5-phosphate <=> D-Xylulose 5-phosphate in the cytosol. Ribulose 5-phosphate 3-epimerase (EC 5.1.3.1), encoded by YT_bin_21_GM001409.
- 6-Phospho-D-gluconate + NADP+ => CO2 + NADPH + D-Ribulose 5-phosphate in the cytosol. Phosphogluconate dehydrogenase (EC 1.1.1.351, 1.1.1.44), no gene assigned.

Genes: YT_bin_21_GM000382, YT_bin_21_GM001409, YT_bin_21_GM001040, YT_bin_21_GM000190